A KEGG organism pathway
Organism: Mycobacteroides abscessus ATCC 19977 (Prokaryotes > Bacteria > Actinomycetota > Mycobacteroides)
Derived from the reference map by orthology, which does not show that the pathway is active here.

## Reaction sequence 1 (genes listed for only part of it)
1. Sulfur-carrier protein => Adenylyl-[sulfur-carrier protein]. Reaction R07459. No gene is listed for this step.
2. Adenylyl-[sulfur-carrier protein] => Thiocarboxy-[sulfur-carrier protein]. Reaction R07461. No gene is listed for this step.
3. New starting compound: Glycine => Iminoglycine. Glycine + Oxygen <=> Iminoglycine + Hydrogen peroxide (R07463, EC 1.4.3.19). Catalysed by glycine oxidase: MAB_4218c.
4. 1-Deoxy-D-xylulose 5-phosphate + Iminoglycine + Thiocarboxy-[sulfur-carrier protein] => 2-[(2R,5Z)-2-Carboxy-4-methylthiazol-5(2H)-ylidene]ethyl phosphate. 1-Deoxy-D-xylulose 5-phosphate + Iminoglycine + Thiocarboxy-[sulfur-carrier protein] <=> 2-[(2R,5Z)-2-Carboxy-4-methylthiazol-5(2H)-ylidene]ethyl phosphate + Sulfur-carrier protein + 2 H2O (R10247, EC 2.8.1.10). Catalysed by thiazole synthase: MAB_4216c.
5. 2-[(2R,5Z)-2-Carboxy-4-methylthiazol-5(2H)-ylidene]ethyl phosphate => 2-(2-Carboxy-4-methylthiazol-5-yl)ethyl phosphate. Reaction R09977. No gene is listed for this step.
6. New starting compound: Aminoimidazole ribotide => 4-Amino-2-methyl-5-(phosphooxymethyl)pyrimidine. Aminoimidazole ribotide + S-Adenosyl-L-methionine <=> 4-Amino-2-methyl-5-(phosphooxymethyl)pyrimidine + 5'-Deoxyadenosine + L-Methionine + Formate + CO (R03472, EC 4.1.99.17). Catalysed by phosphomethylpyrimidine synthase: MAB_4196.
7. 4-Amino-2-methyl-5-(phosphooxymethyl)pyrimidine => 4-Amino-5-hydroxymethyl-2-methylpyrimidine diphosphate. ATP + 4-Amino-2-methyl-5-(phosphooxymethyl)pyrimidine <=> ADP + 4-Amino-5-hydroxymethyl-2-methylpyrimidine diphosphate (R04509, EC 2.7.4.7). Catalysed by hydroxymethylpyrimidine/phosphomethylpyrimidine kinase: MAB_4197.
8. 4-Amino-5-hydroxymethyl-2-methylpyrimidine diphosphate + 2-(2-Carboxy-4-methylthiazol-5-yl)ethyl phosphate => Thiamin monophosphate. 4-Amino-5-hydroxymethyl-2-methylpyrimidine diphosphate + 2-(2-Carboxy-4-methylthiazol-5-yl)ethyl phosphate <=> Thiamin monophosphate + Diphosphate + CO2 (R10712, EC 2.5.1.3). Catalysed by thiamine-phosphate pyrophosphorylase: MAB_4219.
9. Thiamin monophosphate => Thiamin diphosphate. ATP + Thiamin monophosphate <=> ADP + Thiamin diphosphate (R00617, EC 2.7.4.16). Catalysed by thiamine-monophosphate kinase: MAB_3284c.

## Reaction sequence 2 (genes listed for only part of it)
1. 5-(2-Hydroxyethyl)-4-methylthiazole => 4-Methyl-5-(2-phosphooxyethyl)thiazole. Reaction R04448. No gene is listed for this step.
2. New starting compound: 4-Amino-5-hydroxymethyl-2-methylpyrimidine => 4-Amino-2-methyl-5-(phosphooxymethyl)pyrimidine. ATP + 4-Amino-5-hydroxymethyl-2-methylpyrimidine <=> ADP + 4-Amino-2-methyl-5-(phosphooxymethyl)pyrimidine (R03471, EC 2.7.1.49). Catalysed by hydroxymethylpyrimidine/phosphomethylpyrimidine kinase: MAB_4197.
3. 4-Amino-2-methyl-5-(phosphooxymethyl)pyrimidine => 4-Amino-5-hydroxymethyl-2-methylpyrimidine diphosphate. Reaction R04509 (MAB_4197), as in step 7 of reaction sequence 1.
4. 4-Amino-5-hydroxymethyl-2-methylpyrimidine diphosphate + 4-Methyl-5-(2-phosphooxyethyl)thiazole => Thiamin monophosphate. 4-Amino-5-hydroxymethyl-2-methylpyrimidine diphosphate + 4-Methyl-5-(2-phosphooxyethyl)thiazole <=> Diphosphate + Thiamin monophosphate (R03223, EC 2.5.1.3). Catalysed by thiamine-phosphate pyrophosphorylase: MAB_4219.

## Further reactions
  Thiamin monophosphate => Thiamine. Thiamin monophosphate + H2O <=> Thiamine + Orthophosphate (R02135, EC 3.1.3.1, 3.1.3.100). Catalysed by alkaline phosphatase: MAB_0087c; ribosome biogenesis GTPase / thiamine phosphate phosphatase: MAB_3547.
  Thiamin diphosphate => Thiamin monophosphate. Thiamin diphosphate + H2O <=> Thiamin monophosphate + Orthophosphate (R00615, EC 3.6.1.-). Catalysed by ribosome biogenesis GTPase / thiamine phosphate phosphatase: MAB_3547.
  Thiamin diphosphate => Thiamin triphosphate. Thiamin diphosphate + ADP <=> Thiamin triphosphate + AMP (R11319, EC 2.7.4.3). Catalysed by adenylate kinase: MAB_3783c.
  D-Glyceraldehyde 3-phosphate + Pyruvate => 1-Deoxy-D-xylulose 5-phosphate. Pyruvate + D-Glyceraldehyde 3-phosphate <=> 1-Deoxy-D-xylulose 5-phosphate + CO2 (R05636, EC 2.2.1.7). Catalysed by 1-deoxy-D-xylulose-5-phosphate synthase: MAB_2990c.
  [Enzyme]-cysteine + L-Cysteine => [Enzyme]-S-sulfanylcysteine. [Enzyme]-cysteine + L-Cysteine <=> [Enzyme]-S-sulfanylcysteine + L-Alanine (R07460, EC 2.8.1.7). Catalysed by cysteine desulfurase: MAB_1093c, MAB_4673c, MAB_3357c.

Name of this pathway: Thiamine metabolism - Mycobacteroides abscessus ATCC 19977
KEGG pathway mab00730
Class: Metabolism > Metabolism of cofactors and vitamins
